Lactobacillus plantarum strain P73 (Tjmoutinho/Lactobacillus): Phenylalanine metabolism
Organism: Lactiplantibacillus plantarum
3 reactions and 4 genes.
The model file names no subsystems; reactions are grouped by the subsystem or pathway that their identifiers have in BiGG, VMH, KEGG or MetaCyc, so a group may be only a fragment of its pathway.

reaction | equation | compartment | EC | gene rule | PMID
rxn01843_c: 2-phenylacetamide amidohydrolase | H2O + H+ + 2-Phenylacetamide ⇌ NH3 + PACT | cytosol | 3.5.1.4 | 1590_._334_._peg_._2225 | -
rxn00171_c: acetaldehyde:NAD+ oxidoreductase (CoA-acetylating) | NAD + CoA + Acetaldehyde ⇌ NADH + Acetyl-CoA + H+ | cytosol | 1.2.1.10 | 1590_._334_._peg_._1668 or 1590_._334_._peg_._271 | -
rxn00493_c: L-Phenylalanine:2-oxoglutarate aminotransferase | 2-Oxoglutarate + L-Phenylalanine ⇌ L-Glutamate + Phenylpyruvate | cytosol | 2.6.1.1, 2.6.1.5, 2.6.1.57 | 1590_._334_._peg_._1959 | -

Genes: 1590_._334_._peg_._2225, 1590_._334_._peg_._1668, 1590_._334_._peg_._271, 1590_._334_._peg_._1959